output_orthofinder_from_IAI1 (PaulineGHG/aucomana): L-tyrosine biosynthesis I
Organism: an organism or community that the file does not name
3 reactions and 4 genes.

- chorismate <=> prephenate in the cytosol. fused chorismate mutase P; prephenate dehydratase, encoded by (LF82_1636) or (LF82_2338).
- prephenate + NAD+ => 3-(4-hydroxyphenyl)pyruvate + CO2 + NADH in the cytosol. fused chorismate mutase T; prephenate dehydrogenase, encoded by LF82_2338.
- L-tyrosine + 2-oxoglutarate <=> 3-(4-hydroxyphenyl)pyruvate + L-glutamate in the cytosol. tyrosine aminotransferase, tyrosine-repressible, PLP-dependent, encoded by (LF82_2339) or (LF82_0174).

Genes: LF82_1636, LF82_2338, LF82_2339, LF82_0174